A KEGG organism pathway
Organism: Acinetobacter sp. Z1 (Prokaryotes > Bacteria > other Gammaproteobacteria > Acinetobacter)
The steps and any description are KEGG's general ones. This genome's genes are matched to them by orthology.
Only part of this genome's gene assignments is listed here.

[Reaction sequence 1 (genes listed for only part of it)]
1) D-Fructose 6-phosphate => D-Glucosamine 6-phosphate. L-Glutamine + D-Fructose 6-phosphate <=> L-Glutamate + D-Glucosamine 6-phosphate (R00768, EC 2.6.1.16). Catalysed by glutamine---fructose-6-phosphate transaminase (isomerizing): glmS (NGC85_00350).
2) D-Glucosamine 6-phosphate <=> alpha-D-Glucosamine 1-phosphate. Reaction R02060.
3) alpha-D-Glucosamine 1-phosphate => N-Acetyl-alpha-D-glucosamine 1-phosphate. Acetyl-CoA + alpha-D-Glucosamine 1-phosphate <=> CoA + N-Acetyl-alpha-D-glucosamine 1-phosphate (R05332, EC 2.3.1.157). Catalysed by bifunctional UDP-N-acetylglucosamine pyrophosphorylase / glucosamine-1-phosphate N-acetyltransferase: glmU (NGC85_00355).
4) N-Acetyl-alpha-D-glucosamine 1-phosphate => UDP-N-acetyl-alpha-D-glucosamine. UTP + N-Acetyl-alpha-D-glucosamine 1-phosphate <=> Diphosphate + UDP-N-acetyl-alpha-D-glucosamine (R00416, EC 2.7.7.23). Catalysed by bifunctional UDP-N-acetylglucosamine pyrophosphorylase / glucosamine-1-phosphate N-acetyltransferase: glmU.
5) UDP-N-acetyl-alpha-D-glucosamine => UDP-N-acetyl-3-(1-carboxyvinyl)-D-glucosamine. Phosphoenolpyruvate + UDP-N-acetyl-alpha-D-glucosamine <=> UDP-N-acetyl-3-(1-carboxyvinyl)-D-glucosamine + Orthophosphate (R00660, EC 2.5.1.7). Catalysed by UDP-N-acetylglucosamine 1-carboxyvinyltransferase: murA (NGC85_13495).
6) UDP-N-acetyl-3-(1-carboxyvinyl)-D-glucosamine => UDP-N-acetylmuramate. Reaction R03191 or R03192.

[Further reactions]
D-Glucose 1-phosphate <=> UDP-glucose. UTP + D-Glucose 1-phosphate <=> Diphosphate + UDP-glucose (R00289, EC 2.7.7.9). Catalysed by UTP--glucose-1-phosphate uridylyltransferase: galU (NGC85_16420).
D-Mannose 6-phosphate <=> D-Mannose 1-phosphate (R01818, EC 5.4.2.8). Catalysed by phosphomannomutase: NGC85_16400.
UDP-glucose <=> UDP-alpha-D-galactose (R00291, EC 5.1.3.2). Catalysed by UDP-glucose 4-epimerase: galE (NGC85_07630), galE (NGC85_16405).
UDP-N-acetyl-alpha-D-glucosamine <=> UDP-N-acetyl-D-mannosamine (R00420, EC 5.1.3.14). Catalysed by UDP-N-acetylglucosamine 2-epimerase (non-hydrolysing): wecB (NGC85_04915).
Chitobiose => N-Acetyl-D-glucosamine. Chitobiose + H2O <=> 2 N-Acetyl-D-glucosamine (R00022, EC 3.2.1.52). Catalysed by beta-N-acetylhexosaminidase: nagZ (NGC85_02610).
alpha-D-Glucose 6-phosphate <=> beta-D-Fructose 6-phosphate (R02740, EC 5.3.1.9). Catalysed by glucose-6-phosphate isomerase: pgi (NGC85_16410).
alpha-D-Glucose 6-phosphate <=> D-Fructose 6-phosphate (R13199, EC 5.3.1.9). Catalysed by glucose-6-phosphate isomerase: pgi.

This pathway is Amino sugar and nucleotide sugar metabolism - Acinetobacter sp. Z1.
KEGG pathway acik00520
Class: Metabolism > Glycan biosynthesis and metabolism

[Modules complete in this genome]
UDP-GlcNAc biosynthesis, prokaryotes, Fru-6P => UDP-GlcNAc (M00909)
UDP-MurNAc biosynthesis, Fru-6P => UDP-MurNAc (M00995)
